# Cardiolipin Biosynthesis CL(i-13:0/i-13:0/i-15:0/16:0) (SMP0496511)

Organism: Mus musculus
Category: Metabolite Pathway / Metabolic

## Description
Cardiolipin (CL) is an important component of the inner mitochondrial membrane where it constitutes about 20% of the total lipid composition. It is essential for the optimal function of numerous enzymes that are involved in mitochondrial energy metabolism (Wikipedia). Cardiolipin biosynthesis occurs mainly in the mitochondria, but there also exists an alternative synthesis route for CDP-diacylglycerol that takes place in the endoplasmic reticulum. This second route may supplement this pathway. All membrane-localized enzymes are coloured dark green in the image. First, dihydroxyacetone phosphate (or glycerone phosphate) from glycolysis is used by the cytosolic enzyme glycerol-3-phosphate dehydrogenase [NAD(+)] to synthesize sn-glycerol 3-phosphate. Second, the mitochondrial outer membrane enzyme glycerol-3-phosphate acyltransferase esterifies an acyl-group to the sn-1 position of sn-glycerol 3-phosphate to form 1-acyl-sn-glycerol 3-phosphate (lysophosphatidic acid or LPA). Third, the enzyme 1-acyl-sn-glycerol-3-phosphate acyltransferase converts LPA into phosphatidic acid (PA or 1,2-diacyl-sn-glycerol 3-phosphate) by esterifying an acyl-group to the sn-2 position of the glycerol backbone. PA is then transferred to the inner mitochondrial membrane to continue cardiolipin synthesis. Fourth, magnesium-dependent phosphatidate cytidylyltransferase catalyzes the conversion of PA into CDP-diacylglycerol. Fifth, CDP-diacylglycerol--glycerol-3-phosphate 3-phosphatidyltransferase synthesizes phosphatidylglycerophosphate (PGP). Sixth, phosphatidylglycerophosphatase and protein-tyrosine phosphatase dephosphorylates PGP to form phosphatidylglycerol (PG). Last, cardiolipin synthase catalyzes the synthesis of cardiolipin by transferring a phosphatidyl group from a second CDP-diacylglycerol to PG. It requires a divalent metal cation cofactor.

## Proteins
Glycerol-3-phosphate dehydrogenase [NAD(+)], cytoplasmic (Gpd1, P13707); Glycerol-3-phosphate dehydrogenase [NAD(+)], cytoplasmic (Gpd1, Q5DTS5); 1-Acyl-sn-glycerol-3-phosphate acyltransferase epsilon (Agpat5, Q9D1E8); 1-acyl-sn-glycerol-3-phosphate acyltransferase epsilon (Agpat5, Q8CGN6); Phosphatidate cytidylyltransferase 2 (Cds2, Q99L43); Phosphatidate cytidylyltransferase 2 (Cds2, Q6NSU1); CDP-diacylglycerol--glycerol-3-phosphate 3-phosphatidyltransferase, mitochondrial (Pgs1, Q8BHF7); CDP-diacylglycerol--glycerol-3-phosphate 3-phosphatidyltransferase, mitochondrial (Pgs1, Q8R4R7); Phosphatidylglycerophosphatase and protein-tyrosine phosphatase 1 (Ptpmt1, Q66GT5); Phosphatidylglycerophosphatase and protein-tyrosine phosphatase 1 (Ptpmt1, Q9D622); Glycerol-3-phosphate acyltransferase; Cardiolipin synthase

## Genes in the diagram
Gpam, Crls1

## Metabolites
CDP-DG(i-13:0/i-13:0); Coenzyme A; Cytidine monophosphate; Cytidine triphosphate; Dihydroxyacetone phosphate; Glycerol 3-phosphate; Hydrogen Ion; Isotridecanoyl-CoA; LysoPA(i-13:0/0:0); NAD; NADH; PA(i-13:0/i-13:0); PG(16:0/16:0); PGP(i-13:0/i-13:0); Phosphate; Pyrophosphate; Water

## Reactions among these elements
1. Dihydroxyacetone phosphate + NADH => Glycerol 3-phosphate + NAD; enzyme: Glycerol-3-phosphate dehydrogenase [NAD(+)], cytoplasmic (Gpd1)
2. Isotridecanoyl-CoA + Glycerol 3-phosphate => Coenzyme A + LysoPA(i-13:0/0:0); enzyme: Glycerol-3-phosphate acyltransferase
3. LysoPA(i-13:0/0:0) + Isotridecanoyl-CoA => PA(i-13:0/i-13:0) + Coenzyme A; enzyme: 1-Acyl-sn-glycerol-3-phosphate acyltransferase epsilon
4. Cytidine triphosphate + PA(i-13:0/i-13:0) => Pyrophosphate + CDP-DG(i-13:0/i-13:0); enzyme: Phosphatidate cytidylyltransferase 2
5. CDP-DG(i-13:0/i-13:0) + Glycerol 3-phosphate => PGP(i-13:0/i-13:0) + Cytidine monophosphate; enzyme: CDP-diacylglycerol--glycerol-3-phosphate 3-phosphatidyltransferase, mitochondrial

## References
PMID 3027100, PMID 3755721, PMID 3015943, PMID 1721057, PMID 16682971, PMID 16141072